Generated by homology with MetaCyc database (JunGeng/Microbiota-D3): factor 430 biosynthesis
Organism: an organism or community that the file does not name
3 reactions and 1 gene.

reaction | equation | compartment | EC | gene rule | PMID
UROPORIIIMETHYLTRANSA-RXN: uroporphyrinogen-III C-methyltransferase;uroporphyrin-III (C2)-methyltransferase;S-adenosyl-L-methionine:uroporphyrinogen-III C-methyltransferase;uroporphyrinogen-III (C2)-methyltransferase | S-Adenosyl-L-methionine + uroporphyrinogen-III → S-adenosyl-L-homocysteine + precorrin-1 + H+ | system | - | WP_012738705.1 | -
RXN-8675: uroporphyrinogen-III (C7)-methyltransferase;uroporphyrin-III (C7)-methyltransferase;precorrin-1 C-methyltransferase;S-adenosyl-L-methionine:precorrin-1 C-methyltransferase | precorrin-1 + S-Adenosyl-L-methionine → S-adenosyl-L-homocysteine + precorrin-2 | system | - | WP_012738705.1 | -
DIMETHUROPORDEHYDROG-RXN: precorrin-2 dehydrogenase | precorrin-2 + NAD+ → NADH + 2 H+ + sirohydrochlorin | system | 1.3.1.76 | WP_012738705.1 | -